AGORA 1.03 Flavonifractor plautii ATCC 29863: Nucleotide salvage pathway
Organism: Flavonifractor plautii ATCC 29863
3 reactions and 2 genes.

1. Guanine Phosphoribosyltransferase, EC 2.4.2.22, 2.4.2.7, 2.4.2.8
   Guanine + 5-Phospho-alpha-D-ribose 1-diphosphate => GMP + Diphosphate  (cytosol)
   Genes: g.26645.CDS.511

2. Hypoxanthine Phosphoribosyltransferase (Hypoxanthine), EC 2.4.2.8
   Hypoxanthine + 5-Phospho-alpha-D-ribose 1-diphosphate => IMP + Diphosphate  (cytosol)
   Genes: g.26645.CDS.511

3. uracil phosphoribosyltransferase, EC 2.4.2.9
   5-Phospho-alpha-D-ribose 1-diphosphate + uracil => Diphosphate + UMP  (cytosol)
   Genes: unknown gene and g.26645.CDS.3728

Genes: g.26645.CDS.511, g.26645.CDS.3728